A KEGG organism pathway
Organism: Marinomonas sp. MWYL1 (Prokaryotes > Bacteria > other Gammaproteobacteria > Marinomonas)
Projected from a reference pathway through KEGG orthologs, so not all of it need apply to this organism.

Reaction sequence 1
1) ADP => dADP. dADP + Thioredoxin disulfide + H2O <=> Thioredoxin + ADP (R02017, EC 1.17.4.1). Catalysed by ribonucleoside-diphosphate reductase alpha chain: Mmwyl1_2996; ribonucleoside-diphosphate reductase beta chain: Mmwyl1_2997.
2) dADP <=> dATP. ATP + dADP <=> ADP + dATP (R01137, EC 2.7.4.6). Catalysed by nucleoside-diphosphate kinase: Mmwyl1_1352.
3) New starting compound: GDP => dGDP. dGDP + Thioredoxin disulfide + H2O <=> GDP + Thioredoxin (R02019, EC 1.17.4.1). Catalysed by ribonucleoside-diphosphate reductase alpha chain: Mmwyl1_2996; ribonucleoside-diphosphate reductase beta chain: Mmwyl1_2997.
4) dGDP <=> dGTP. ATP + dGDP <=> ADP + dGTP (R01857, EC 2.7.4.6). Catalysed by nucleoside-diphosphate kinase: Mmwyl1_1352.
5) New starting compound: CDP => dCDP. dCDP + Thioredoxin disulfide + H2O <=> Thioredoxin + CDP (R02024, EC 1.17.4.1). Catalysed by ribonucleoside-diphosphate reductase alpha chain: Mmwyl1_2996; ribonucleoside-diphosphate reductase beta chain: Mmwyl1_2997.
6) dCDP <=> dCTP. ATP + dCDP <=> ADP + dCTP (R02326, EC 2.7.4.6). Catalysed by nucleoside-diphosphate kinase: Mmwyl1_1352.
7) New starting compound: UDP <=> dUDP. dUDP + Thioredoxin disulfide + H2O <=> Thioredoxin + UDP (R02018, EC 1.17.4.1). Catalysed by ribonucleoside-diphosphate reductase alpha chain: Mmwyl1_2996; ribonucleoside-diphosphate reductase beta chain: Mmwyl1_2997.
8) dUDP <=> dUTP. ATP + dUDP <=> ADP + dUTP (R02331, EC 2.7.4.6). Catalysed by nucleoside-diphosphate kinase: Mmwyl1_1352.

Reaction sequence 2
1) UDP <=> dUDP. Reaction R02018 (Mmwyl1_2996, Mmwyl1_2997), as in step 7 of reaction sequence 1.
2) dUDP <=> dUTP. Reaction R02331 (Mmwyl1_1352), as in step 8 of reaction sequence 1.
3) dUTP => dUMP. dUTP + H2O <=> dUMP + Diphosphate (R02100, EC 3.6.1.23). Catalysed by dUTP diphosphatase: Mmwyl1_0622.
4) dUMP => dTMP. dUMP + 5,10-Methylenetetrahydrofolate <=> Dihydrofolate + dTMP (R02101, EC 2.1.1.45). Catalysed by thymidylate synthase: Mmwyl1_3742.
5) dTMP => dTDP. ATP + dTMP <=> ADP + dTDP (R02094, EC 2.7.4.9). Catalysed by dTMP kinase: Mmwyl1_2267.
6) dTDP <=> dTTP. ATP + dTDP <=> ADP + dTTP (R02093, EC 2.7.4.6). Catalysed by nucleoside-diphosphate kinase: Mmwyl1_1352.

Reaction sequence 3
1) IMP => Xanthosine 5'-phosphate. IMP + NAD+ + H2O <=> Xanthosine 5'-phosphate + NADH + H+ (R01130, EC 1.1.1.205). Catalysed by IMP dehydrogenase: Mmwyl1_4148.
2) Xanthosine 5'-phosphate => GMP. ATP + Xanthosine 5'-phosphate + Ammonia <=> AMP + Diphosphate + GMP (R01230, EC 6.3.5.2). Catalysed by GMP synthase (glutamine-hydrolysing): Mmwyl1_4147. Alternatively: ATP + Xanthosine 5'-phosphate + L-Glutamine + H2O <=> AMP + Diphosphate + GMP + L-Glutamate (R01231, EC 6.3.5.2). Catalysed by GMP synthase (glutamine-hydrolysing): Mmwyl1_4147.
3) GMP <=> GDP. ATP + GMP <=> ADP + GDP (R00332, EC 2.7.4.8). Catalysed by guanylate kinase: Mmwyl1_4384.
4) GDP <=> GTP. ATP + GDP <=> ADP + GTP (R00330, EC 2.7.4.6). Catalysed by nucleoside-diphosphate kinase: Mmwyl1_1352.

Reaction sequence 4
1) UMP <=> UDP. ATP + UMP <=> ADP + UDP (R00158, EC 2.7.4.22). Catalysed by uridylate kinase: Mmwyl1_1274.
2) UDP <=> UTP. ATP + UDP <=> ADP + UTP (R00156, EC 2.7.4.6). Catalysed by nucleoside-diphosphate kinase: Mmwyl1_1352.
3) UTP => CTP. ATP + UTP + Ammonia <=> ADP + Orthophosphate + CTP (R00571, EC 6.3.4.2). Catalysed by CTP synthase: Mmwyl1_1298. Alternatively: ATP + UTP + L-Glutamine + H2O <=> ADP + Orthophosphate + CTP + L-Glutamate (R00573, EC 6.3.4.2). Catalysed by CTP synthase: Mmwyl1_1298.
4) CTP <=> CDP. ATP + CDP <=> ADP + CTP (R00570, EC 2.7.4.6). Catalysed by nucleoside-diphosphate kinase: Mmwyl1_1352.

Reaction sequence 5 (genes listed for only part of it)
1) AMP => IMP. Reaction R00181. No gene is listed for this step.
2) IMP => Inosine. IMP + H2O <=> Inosine + Orthophosphate (R01126, EC 3.1.3.5). Catalysed by 5'-nucleotidase: Mmwyl1_2729; 5'/3'-nucleotidase: Mmwyl1_1304; 5'-nucleotidase / UDP-sugar diphosphatase: Mmwyl1_3839, Mmwyl1_4357.
3) From the substrate of step 1: AMP => Adenosine. AMP + H2O <=> Adenosine + Orthophosphate (R00183, EC 3.1.3.5). Catalysed by 5'-nucleotidase: Mmwyl1_2729; 5'/3'-nucleotidase: Mmwyl1_1304; 5'-nucleotidase / UDP-sugar diphosphatase: Mmwyl1_3839, Mmwyl1_4357.
4) Adenosine => Inosine. Adenosine + H2O <=> Inosine + Ammonia (R01560, EC 3.5.4.4). Catalysed by purine-nucleoside/S-methyl-5'-thioadenosine phosphorylase / adenosine deaminase: Mmwyl1_3610.
5) Inosine <=> Hypoxanthine. Inosine + Orthophosphate <=> Hypoxanthine + alpha-D-Ribose 1-phosphate (R01863, EC 2.4.2.1). Catalysed by purine-nucleoside/S-methyl-5'-thioadenosine phosphorylase / adenosine deaminase: Mmwyl1_3610; purine/pyrimidine-nucleoside phosphorylase: Mmwyl1_1700.
6) Hypoxanthine => Xanthine. Hypoxanthine + NAD+ + H2O <=> Xanthine + NADH + H+ (R01768, EC 1.17.1.4). Catalysed by xanthine dehydrogenase small subunit: Mmwyl1_2699; xanthine dehydrogenase large subunit: Mmwyl1_2698.
7) Xanthine => Urate. Xanthine + NAD+ + H2O <=> Urate + NADH + H+ (R02103, EC 1.17.1.4). Catalysed by xanthine dehydrogenase small subunit: Mmwyl1_2699; xanthine dehydrogenase large subunit: Mmwyl1_2698.

Reaction sequence 6
1) IMP => N6-(1,2-Dicarboxyethyl)-AMP. GTP + IMP + L-Aspartate <=> GDP + Orthophosphate + N6-(1,2-Dicarboxyethyl)-AMP (R01135, EC 6.3.4.4). Catalysed by adenylosuccinate synthase: Mmwyl1_2626.
2) N6-(1,2-Dicarboxyethyl)-AMP => AMP. N6-(1,2-Dicarboxyethyl)-AMP <=> Fumarate + AMP (R01083, EC 4.3.2.2). Catalysed by adenylosuccinate lyase: Mmwyl1_3268.
3) AMP <=> ADP. ATP + AMP <=> 2 ADP (R00127, EC 2.7.4.3). Catalysed by adenylate kinase: Mmwyl1_1256.
4) ADP <=> ATP. ATP + NDP <=> ADP + Nucleoside triphosphate (R00331, EC 2.7.4.6). Catalysed by nucleoside-diphosphate kinase: Mmwyl1_1352.

Reaction sequence 7
1) GMP => Guanosine. GMP + H2O <=> Guanosine + Orthophosphate (R01227, EC 3.1.3.5). Catalysed by 5'-nucleotidase: Mmwyl1_2729; 5'/3'-nucleotidase: Mmwyl1_1304; 5'-nucleotidase / UDP-sugar diphosphatase: Mmwyl1_3839, Mmwyl1_4357.
2) Guanosine <=> Guanine. Guanosine + Orthophosphate <=> Guanine + alpha-D-Ribose 1-phosphate (R02147, EC 2.4.2.1). Catalysed by purine-nucleoside/S-methyl-5'-thioadenosine phosphorylase / adenosine deaminase: Mmwyl1_3610; purine/pyrimidine-nucleoside phosphorylase: Mmwyl1_1700.
3) Guanine => Xanthine. Guanine + H2O <=> Xanthine + Ammonia (R01676, EC 3.5.4.3). Catalysed by guanine deaminase: Mmwyl1_1677.
4) Xanthine => Urate. Reaction R02103 (Mmwyl1_2699, Mmwyl1_2698), as in step 7 of reaction sequence 5.

Further reactions
- AMP => Adenine. AMP + H2O <=> Adenine + D-Ribose 5-phosphate (R00182, EC 3.2.2.4). Catalysed by pyrimidine/purine-5'-nucleotide nucleosidase: Mmwyl1_3796.
- Adenine <=> AMP. AMP + Diphosphate <=> Adenine + 5-Phospho-alpha-D-ribose 1-diphosphate (R00190, EC 2.4.2.7). Catalysed by adenine phosphoribosyltransferase: Mmwyl1_2232.
- Adenine => Hypoxanthine. Adenine + H2O <=> Hypoxanthine + Ammonia (R01244, EC 3.5.4.2). Catalysed by adenine deaminase: Mmwyl1_1922.
- Hypoxanthine => IMP. IMP + Diphosphate <=> Hypoxanthine + 5-Phospho-alpha-D-ribose 1-diphosphate (R01132, EC 2.4.2.8). Catalysed by hypoxanthine phosphoribosyltransferase: Mmwyl1_1720.
- dGTP => Deoxyguanosine. dGTP + H2O <=> Deoxyguanosine + Triphosphate (R01856, EC 3.1.5.1). Catalysed by dGTPase: Mmwyl1_1403, Mmwyl1_2971.
- dGMP => Deoxyguanosine. dGMP + H2O <=> Deoxyguanosine + Orthophosphate (R01968, EC 3.1.3.5). Catalysed by 5'-nucleotidase: Mmwyl1_2729; 5'/3'-nucleotidase: Mmwyl1_1304; 5'-nucleotidase / UDP-sugar diphosphatase: Mmwyl1_3839, Mmwyl1_4357.
- Guanine => GMP. GMP + Diphosphate <=> Guanine + 5-Phospho-alpha-D-ribose 1-diphosphate (R01229, EC 2.4.2.22, 2.4.2.8). Catalysed by hypoxanthine phosphoribosyltransferase: Mmwyl1_1720; xanthine phosphoribosyltransferase: Mmwyl1_3674.
- dGMP <=> dGDP. ATP + dGMP <=> ADP + dGDP (R02090, EC 2.7.4.8). Catalysed by guanylate kinase: Mmwyl1_4384.
- CMP => Cytosine. CMP + H2O <=> Cytosine + D-Ribose 5-phosphate (R00510, EC 3.2.2.10). Catalysed by pyrimidine/purine-5'-nucleotide nucleosidase: Mmwyl1_3796.
- Cytosine => Uracil. Cytosine + H2O <=> Uracil + Ammonia (R00974, EC 3.5.4.1). Catalysed by cytosine/creatinine deaminase: Mmwyl1_1583.
- Uracil => UMP. UMP + Diphosphate <=> Uracil + 5-Phospho-alpha-D-ribose 1-diphosphate (R00966, EC 2.4.2.9). Catalysed by uracil phosphoribosyltransferase: Mmwyl1_3489; pyrimidine operon attenuation protein / uracil phosphoribosyltransferase: Mmwyl1_0541.
- UMP => Uridine. UMP + H2O <=> Uridine + Orthophosphate (R00963, EC 3.1.3.5, 3.1.3.-). Catalysed by 5'-nucleotidase: Mmwyl1_2729; 5'/3'-nucleotidase: Mmwyl1_1304; pyrimidine 5'-nucleotidase: Mmwyl1_2246; 5'-nucleotidase / UDP-sugar diphosphatase: Mmwyl1_3839, Mmwyl1_4357.
- Uridine => UMP. ATP + Uridine <=> ADP + UMP (R00964, EC 2.7.1.48). Catalysed by uridine kinase: Mmwyl1_3961.
- UMP => Uracil. UMP + H2O <=> Uracil + D-Ribose 5-phosphate (R12955, EC 3.2.2.10). Catalysed by pyrimidine/purine-5'-nucleotide nucleosidase: Mmwyl1_3796.
- Uridine => UMP. GTP + Uridine <=> GDP + UMP (R00968, EC 2.7.1.48). Catalysed by uridine kinase: Mmwyl1_3961.
- Uridine <=> Uracil. Uridine + Orthophosphate <=> Uracil + alpha-D-Ribose 1-phosphate (R01876, EC 2.4.2.2). Catalysed by purine/pyrimidine-nucleoside phosphorylase: Mmwyl1_1700.
- CMP => Cytidine. CMP + H2O <=> Cytidine + Orthophosphate (R00511, EC 3.1.3.5, 3.1.3.-). Catalysed by 5'-nucleotidase: Mmwyl1_2729; 5'/3'-nucleotidase: Mmwyl1_1304; pyrimidine 5'-nucleotidase: Mmwyl1_2246; 5'-nucleotidase / UDP-sugar diphosphatase: Mmwyl1_3839, Mmwyl1_4357.
- Cytidine => CMP. ATP + Cytidine <=> ADP + CMP (R00513, EC 2.7.1.48). Catalysed by uridine kinase: Mmwyl1_3961.
- CMP <=> CDP. ATP + CMP <=> ADP + CDP (R00512, EC 2.7.4.25). Catalysed by CMP/dCMP kinase: Mmwyl1_2856.
- Cytidine => CMP. GTP + Cytidine <=> GDP + CMP (R00517, EC 2.7.1.48). Catalysed by uridine kinase: Mmwyl1_3961.
- Cytidine => Uridine. Cytidine + H2O <=> Uridine + Ammonia (R01878, EC 3.5.4.5). Catalysed by cytidine deaminase: Mmwyl1_0636.
- Cytidine <=> Cytosine. Cytidine + Orthophosphate <=> Cytosine + alpha-D-Ribose 1-phosphate (R02296, EC 2.4.2.2). Catalysed by purine/pyrimidine-nucleoside phosphorylase: Mmwyl1_1700.
- dUMP => dUDP. ATP + dUMP <=> ADP + dUDP (R02098, EC 2.7.4.9). Catalysed by dTMP kinase: Mmwyl1_2267.
- dUMP => Deoxyuridine. dUMP + H2O <=> Deoxyuridine + Orthophosphate (R02102, EC 3.1.3.5, 3.1.3.-). Catalysed by 5'-nucleotidase: Mmwyl1_2729; 5'/3'-nucleotidase: Mmwyl1_1304; pyrimidine 5'-nucleotidase: Mmwyl1_2246; 5'-nucleotidase / UDP-sugar diphosphatase: Mmwyl1_3839, Mmwyl1_4357.
- Deoxyuridine => dUMP. ATP + Deoxyuridine <=> ADP + dUMP (R02099, EC 2.7.1.21). Catalysed by thymidine kinase: Mmwyl1_2887.
- dCMP => Deoxycytidine. dCMP + H2O <=> Deoxycytidine + Orthophosphate (R01664, EC 3.1.3.5, 3.1.3.-). Catalysed by 5'-nucleotidase: Mmwyl1_2729; 5'/3'-nucleotidase: Mmwyl1_1304; pyrimidine 5'-nucleotidase: Mmwyl1_2246; 5'-nucleotidase / UDP-sugar diphosphatase: Mmwyl1_3839, Mmwyl1_4357.
- dCMP <=> dCDP. ATP + dCMP <=> ADP + dCDP (R01665, EC 2.7.4.25). Catalysed by CMP/dCMP kinase: Mmwyl1_2856.
- Deoxycytidine => Deoxyuridine. Deoxycytidine + H2O <=> Deoxyuridine + Ammonia (R02485, EC 3.5.4.5). Catalysed by cytidine deaminase: Mmwyl1_0636.
- dCTP => dUTP. dCTP + H2O <=> dUTP + Ammonia (R02325, EC 3.5.4.13). Catalysed by dCTP deaminase: Mmwyl1_1548.
- dTMP => Thymidine. dTMP + H2O <=> Thymidine + Orthophosphate (R01569, EC 3.1.3.5, 3.1.3.-). Catalysed by 5'-nucleotidase: Mmwyl1_2729; 5'/3'-nucleotidase: Mmwyl1_1304; pyrimidine 5'-nucleotidase: Mmwyl1_2246; 5'-nucleotidase / UDP-sugar diphosphatase: Mmwyl1_3839, Mmwyl1_4357.
- Thymidine => dTMP. ATP + Thymidine <=> ADP + dTMP (R01567, EC 2.7.1.21). Catalysed by thymidine kinase: Mmwyl1_2887.
- dTMP => Thymine. dTMP + H2O <=> Thymine + 2-Deoxy-D-ribose 1-phosphate (R12956, EC 3.2.2.10). Catalysed by pyrimidine/purine-5'-nucleotide nucleosidase: Mmwyl1_3796.
- Thymidine <=> Thymine. Thymidine + Orthophosphate <=> Thymine + 2-Deoxy-D-ribose 1-phosphate (R01570, EC 2.4.2.2). Catalysed by purine/pyrimidine-nucleoside phosphorylase: Mmwyl1_1700.
- dTTP => dTMP. dTTP + H2O <=> dTMP + Diphosphate (R11323, EC 3.6.1.9, 3.6.1.-). Catalysed by nucleoside triphosphate diphosphatase: Mmwyl1_1254; nucleoside triphosphate pyrophosphatase: Mmwyl1_1940.
- Inosine <=> IMP. ATP + Inosine <=> ADP + IMP (R01131, EC 2.7.1.73). Catalysed by inosine kinase: Mmwyl1_3227.
- Adenosine <=> Adenine. Adenosine + Orthophosphate <=> Adenine + alpha-D-Ribose 1-phosphate (R01561, EC 2.4.2.1). Catalysed by purine-nucleoside/S-methyl-5'-thioadenosine phosphorylase / adenosine deaminase: Mmwyl1_3610; purine/pyrimidine-nucleoside phosphorylase: Mmwyl1_1700.
- Xanthine => Xanthosine 5'-phosphate. Xanthosine 5'-phosphate + Diphosphate <=> Xanthine + 5-Phospho-alpha-D-ribose 1-diphosphate (R02142, EC 2.4.2.22, 2.4.2.8). Catalysed by hypoxanthine phosphoribosyltransferase: Mmwyl1_1720; xanthine phosphoribosyltransferase: Mmwyl1_3674.
- Xanthosine 5'-phosphate => Xanthosine. Xanthosine 5'-phosphate + H2O <=> Xanthosine + Orthophosphate (R02719, EC 3.1.3.5). Catalysed by 5'-nucleotidase: Mmwyl1_2729; 5'/3'-nucleotidase: Mmwyl1_1304; 5'-nucleotidase / UDP-sugar diphosphatase: Mmwyl1_3839, Mmwyl1_4357.
- Xanthosine <=> Xanthine. Xanthosine + Orthophosphate <=> Xanthine + alpha-D-Ribose 1-phosphate (R02297, EC 2.4.2.1). Catalysed by purine/pyrimidine-nucleoside phosphorylase: Mmwyl1_1700.
- ATP => AMP. ATP + H2O <=> AMP + Diphosphate (R00087, EC 3.6.1.9). Catalysed by nucleoside triphosphate diphosphatase: Mmwyl1_1254.
- GTP => GMP. GTP + H2O <=> GMP + Diphosphate (R00426, EC 3.6.1.9). Catalysed by nucleoside triphosphate diphosphatase: Mmwyl1_1254.
- UTP => UMP. UTP + H2O <=> UMP + Diphosphate (R00662, EC 3.6.1.9, 3.6.1.-). Catalysed by nucleoside triphosphate diphosphatase: Mmwyl1_1254; nucleoside triphosphate pyrophosphatase: Mmwyl1_1940; UTP pyrophosphatase: Mmwyl1_0188.
- CTP => CMP. CTP + H2O <=> CMP + Diphosphate (R00515, EC 3.6.1.9, 3.6.1.-). Catalysed by nucleoside triphosphate diphosphatase: Mmwyl1_1254; nucleoside triphosphate pyrophosphatase: Mmwyl1_1940.
- Guanosine <=> GMP. ATP + Guanosine <=> ADP + GMP (R01228, EC 2.7.1.73). Catalysed by inosine kinase: Mmwyl1_3227.
- XTP => Xanthosine 5'-phosphate. XTP + H2O <=> Xanthosine 5'-phosphate + Diphosphate (R02720, EC 3.6.1.66). Catalysed by XTP/dITP diphosphohydrolase: Mmwyl1_4334.
- dIDP <=> dITP. ATP + dIDP <=> ADP + dITP (R03530, EC 2.7.4.6). Catalysed by nucleoside-diphosphate kinase: Mmwyl1_1352.
- dITP => 2'-Deoxyinosine 5'-phosphate. dITP + H2O <=> 2'-Deoxyinosine 5'-phosphate + Diphosphate (R03531, EC 3.6.1.66). Catalysed by XTP/dITP diphosphohydrolase: Mmwyl1_4334.
- 2'-Deoxyinosine 5'-phosphate => Deoxyinosine. 2'-Deoxyinosine 5'-phosphate + H2O <=> Deoxyinosine + Orthophosphate (R12958, EC 3.1.3.5). Catalysed by 5'-nucleotidase: Mmwyl1_2729; 5'/3'-nucleotidase: Mmwyl1_1304; 5'-nucleotidase / UDP-sugar diphosphatase: Mmwyl1_3839, Mmwyl1_4357.
- XTP => XDP. XTP + H2O <=> XDP + Orthophosphate (R12589, EC 3.6.1.73). Catalysed by inosine/xanthosine triphosphatase: Mmwyl1_2245.
- ITP => IDP. ITP + H2O <=> IDP + Orthophosphate (R00719, EC 3.6.1.73). Catalysed by inosine/xanthosine triphosphatase: Mmwyl1_2245.
- IDP <=> ITP. ATP + IDP <=> ADP + ITP (R00722, EC 2.7.4.6). Catalysed by nucleoside-diphosphate kinase: Mmwyl1_1352.
- dAMP <=> dADP. ATP + dAMP <=> ADP + dADP (R01547, EC 2.7.4.3). Catalysed by adenylate kinase: Mmwyl1_1256.
- dAMP => Deoxyadenosine. dAMP + H2O <=> Deoxyadenosine + Orthophosphate (R02088, EC 3.1.3.5). Catalysed by 5'-nucleotidase: Mmwyl1_2729; 5'/3'-nucleotidase: Mmwyl1_1304; 5'-nucleotidase / UDP-sugar diphosphatase: Mmwyl1_3839, Mmwyl1_4357.

The pathway described above: Nucleotide metabolism - Marinomonas sp. MWYL1
KEGG pathway mmw01232
Class: Pathway map

Modules complete in this genome
- Adenine ribonucleotide biosynthesis, IMP => ADP,ATP (M00049)
- Guanine ribonucleotide biosynthesis, IMP => GDP,GTP (M00050)
- Pyrimidine ribonucleotide biosynthesis, UMP => UDP/UTP,CDP/CTP (M00052)
- Deoxyribonucleotide biosynthesis, ADP/GDP/CDP/UDP => dATP/dGTP/dCTP/dUTP (M00053)
- Pyrimidine deoxyribonucleotide biosynthesis, UDP => dTTP (M00938)
- Guanine ribonucleotide degradation, GMP => Urate (M00959)
- Adenine ribonucleotide degradation, AMP => Urate (M00958)
